Alanine and aspartate metabolism in Enterococcus faecium 1231410
Subsystem of AGORA2 Enterococcus faecium 1231410, a genome-scale metabolic model of Enterococcus faecium 1231410, version 2.01. It holds 7 reactions and 9 genes.

- L-alanine <-> D-alanine in the cytosol. Alanine Racemase (EC 5.1.1.1), encoded by 565660.4.1359.peg. Rhea 20252; KEGG R00401; MetaNetX MNXR95693.
- 2 D-alanine + ATP -> ADP + D-Alanyl-D-alanine + H+ + phosphate in the cytosol. D-alanine--D-alanine ligase (EC 6.3.2.4), no gene assigned. MetaNetX MNXR614.
- N(omega)-(L-Arginino)succinate <-> L-arginine + Fumarate in the cytosol. Argininosuccinate Lyase (EC 4.3.2.1), encoded by 565660.4.311_25.peg. Rhea 24023; KEGG R01086; MetaNetX MNXR95948.
- N-acetyl-L-aspartate(2-) + H2O -> Acetate + L-aspartate in the cytosol. N-Acetyl-L-Aspartate Amidohydrolase (EC 3.5.1.15), encoded by EFTG_RS10280. MetaNetX MNXR101806.
- L-aspartate + ATP + L-glutamine + H2O -> AMP + L-asparagine + L-glutamate + H+ + Diphosphate in the cytosol. Asparagine Synthase (Glutamine-Hydrolysing) (EC 6.3.5.4), encoded by 565660.4.471_11.peg. Rhea 12231; KEGG R00578; MetaNetX MNXR96059.
- L-asparagine + H2O -> L-aspartate + Ammonium in the cytosol. L-Asparagine Amidohydrolase / Cyanoamino Acid Metabolism / Nitrogen Metabolism Ec:3.5.1.1 Ec:3.5.1.38, encoded by 565660.4.1012_15.peg. MetaNetX MNXR81754.
- 2-Oxoglutarate + L-aspartate <-> L-glutamate + Oxaloacetate in the cytosol. Aspartate Transaminase (EC 2.6.1.1), encoded by 565660.4.1139.peg or 565660.4.1289.peg or 565660.4.1989.peg or 565660.4.857.peg. Rhea 21827; KEGG R00355; MetaNetX MNXR96079.